Vitamins and Cofactor Biosynthesis in Butyrivibrio fibrisolvens DSM 3071
Subsystem of EMBL GEMs Butyrivibrio fibrisolvens DSM 3071, a genome-scale metabolic model of Butyrivibrio fibrisolvens DSM 3071. It holds 6 reactions and 4 genes.
The model file names no subsystems; reactions are grouped by the subsystem or pathway that their identifiers have in BiGG, VMH, KEGG or MetaCyc, so a group may be only a fragment of its pathway.

- 4-Amino-5-hydroxymethyl-2-methylpyrimidine + CTP => 4-Amino-2-methyl-5-phosphomethylpyrimidine + CDP + H+ in the cytosol. Hydroxymethylpyrimidine kinase (CTP), encoded by thiD.
- 4-Amino-5-hydroxymethyl-2-methylpyrimidine + UTP => 4-Amino-2-methyl-5-phosphomethylpyrimidine + H+ + UDP in the cytosol. Hydroxymethylpyrimidine kinase (UTP), encoded by thiD.
- 4-Amino-5-hydroxymethyl-2-methylpyrimidine + GTP => 4-Amino-2-methyl-5-phosphomethylpyrimidine + GDP + H+ in the cytosol. Hydroxymethylpyrimidine kinase (GTP), encoded by thiD.
- 2-C-methyl-D-erythritol 2,4-cyclodiphosphate + H+ + Ferredoxin (reduced form 4:2) => 1-hydroxy-2-methyl-2-(E)-butenyl 4-diphosphate + H2O + Ferredoxin (oxidized form 4:2) in the cytosol. 2C-methyl-D-erythritol 2,4 cyclodiphosphate dehydratase, encoded by ispG.
- Flavin adenine dinucleotide reduced + H+ + 5,10-Methylenetetrahydrofolate => 5-Methyltetrahydrofolate + Flavin adenine dinucleotide oxidized in the cytosol. 5,10-methylenetetrahydrofolate reductase (FADH2) (EC 1.7.99.5), encoded by WAA20_RS07910.
- D-4'-Phosphopantothenate + CTP + L-Cysteine => N-((R)-4-Phosphopantothenoyl)-L-cysteine + CDP + H+ + Phosphate in the cytosol. Phosphopantothenate-cysteine ligase (EC 6.3.2.5), encoded by coaBC.

Genes: thiD, ispG, WAA20_RS07910, coaBC